Reactions with no subsystem in an organism or community that the file does not name
Subsystem of SRR9206349.asm1 (Gibbons-Lab/2021_microbiome_course_data), a genome-scale metabolic model of an organism or community that the file does not name. It holds 46 reactions and 34 genes.

1. Aryl alcohol dehydrogenase (AALDH)
   NADH + Phenylacetaldehyde <-> NAD+ + Phenylethyl alcohol  (cytosol)
   Genes: k141_46_179

2. Phosphoadenylyl selenate reductase  thioredoxin (ADSELR)
   3'-Phosphoadenylylselenate + Reduced thioredoxin -> 2 H+ + Adenosine 3',5'-bisphosphate + Selenite + Oxidized thioredoxin  (cytosol)
   Genes: k141_69_143 or k141_80_20

3. Phosphomethylpyrimidine synthase (AHMMPS2)
   5-amino-1-(5-phospho-D-ribosyl)imidazole + S-Adenosyl-L-methionine -> 4-Amino-2-methyl-5-phosphomethylpyrimidine + Carbon monoxide + 5'-Deoxyadenosine + Formate + H+ + L-Methionine  (cytosol)
   Genes: k141_90_22

4. 4-amino-5-hydroxymethyl-2-methylpyrimidine 5-phosphotransferase (ATP) (AHMMPDPT)
   4-Amino-2-methyl-5-phosphomethylpyrimidine + ATP -> 2-Methyl-4-amino-5-hydroxymethylpyrimidine diphosphate + ADP + H+  (cytosol)

5. Biomass reaction (Growth)
   0.000223 10-Formyltetrahydrofolate + 0.513689 L-Alanine + 0.000223 S-Adenosyl-L-methionine + 0.295792 L-Arginine + 0.241055 L-Asparagine + 0.241055 L-Aspartate + 54.1248 ATP + 0.005205 Calcium + 0.005205 Chloride + 0.000576 CoA + 0.0001 Co2+ + 0.133508 CTP + 0.000709 Copper + 0.09158 L-Cysteine + 0.026166 DATP + 0.027017 DCTP + 0.027017 DGTP + 0.026166 DTTP + 0.000223 FAD + 0.006715 Fe2+ + 0.007808 Iron (Fe3+) + 0.26316 L-Glutamine + 0.26316 L-Glutamate + 0.612638 Glycine + 0.215096 GTP + 48.6015 H2O + 0.094738 L-Histidine + 0.290529 L-Isoleucine + 0.195193 Potassium + 0.450531 L-Leucine + 0.343161 L-Lysine + 0.153686 L-Methionine + 0.008675 Magnesium + 0.000223 5,10-Methylenetetrahydrofolate + 0.000691 Manganese + 0.0001 Menaquinol 8 + 0.001831 NAD+ + 0.000447 NADP+ + 0.185265 L-Phenylalanine + 0.221055 L-Proline + 0.000223 Pyridoxal 5'-phosphate + 0.000223 Riboflavin C17H20N4O6 + 0.215792 L-Serine + 0.004338 Sulfate + 0.000223 5,6,7,8-Tetrahydrofolate + 0.000223 Thiamine diphosphate + 0.253687 L-Threonine + 0.056843 L-Tryptophan + 0.137896 L-Tyrosine + 0.1 Undecaprenyl-diphospho-N-acetylmuramoyl-(N-acetylglucosamine)-L-ala-D-glu-meso-2,6-diaminopimeloyl-D-ala-D-ala + 0.144104 UTP + 0.423162 L-Valine + 0.000341 Zinc -> 53.95 ADP + 53.95 H+ + 53.9457 Phosphate + 0.773903 Diphosphate  (cytosol)

6. Alcohol dehydrogenase  forward rxn  ethanol   acetaldehyde (ALCDpp)
   Ethanol + Pyrroloquinoline-quinone -> Acetaldehyde + Reduced pyrroloquinoline-quinone  (periplasm)

7. Anthranilate synthase (NH3) (ANSN)
   Chorismate + Ammonia -> Anthranilate + H2O + Pyruvate  (cytosol)
   Genes: k141_50_47 and k141_50_48

8. Pyruvate acetaldehydetransferase (decarboxylating) (ACLSa_1)
   2 H+ + Pyruvate + Thiamine diphosphate -> 2-(alpha-Hydroxyethyl)thiamine diphosphate + CO2  (cytosol)
   Genes: k141_166_16 and k141_6_35

9. 2-aceto-2-hydroxybutanoate synthase (ACHBS2)
   2-(alpha-Hydroxyethyl)thiamine diphosphate + 2-Oxobutanoate -> (S)-2-Aceto-2-hydroxybutanoate + H+ + Thiamine diphosphate  (cytosol)
   Genes: k141_166_16 and k141_6_35

10. PDC
   2-(alpha-Hydroxyethyl)thiamine diphosphate <-> Acetaldehyde + Thiamine diphosphate  (cytosol)

11. Acetolactate synthase (ACLSb_1)
   2-(alpha-Hydroxyethyl)thiamine diphosphate + Pyruvate -> (S)-2-Acetolactate + H+ + Thiamine diphosphate  (cytosol)
   Genes: k141_166_16 and k141_6_35

12. L-alanine dehydrogenase (ALAD_L2)
   2 H+ + NADH + Ammonia + Pyruvate -> L-Alanine + H2O + NAD+  (cytosol)
   Genes: k141_145_168

13. L-aspartate oxidase (deaminating; oxaloacetate) (ASPO5_2)
   L-Aspartate + H2O + O2 -> Hydrogen peroxide + H+ + Ammonia + Oxaloacetate  (cytosol)
   Genes: k141_85_29

14. Catalase  periplasm (CATpp)
   2 Hydrogen peroxide -> 2 H2O + O2  (periplasm)
   Genes: k141_136_97

15. CTP synthase (NH3) (CTPS1_2)
   ATP + Ammonia + UTP -> ADP + CTP + H+ + Phosphate  (cytosol)
   Genes: k141_185_62

16. FGFT
   N2-Formyl-N1-(5-phospho-D-ribosyl)glycinamide + 2 H+ + 5,6,7,8-Tetrahydrofolate -> N1-(5-Phospho-D-ribosyl)glycinamide + H2O + 5,10-Methenyltetrahydrofolate  (cytosol)
   Genes: k141_176_13 or k141_77_27

17. Flavodoxin reductase (NADPH) (FLDR), EC 1.19.1.1
   Flavodoxin (oxidized) - obsolete + H+ + NADPH -> Flavodoxin (reduced) - obsolete + NADP+  (cytosol)
   Genes: k141_50_32 or k141_51_114

18. Aldose 1 epimerase (GALM)
   D-Galactose <-> Alpha D galactose  (cytosol)
   Genes: k141_51_73

19. Galactokinase (GALK2)
   Alpha D galactose + ATP -> ADP + Alpha-D-Galactose 1-phosphate + H+  (cytosol)
   Genes: k141_51_75

20. Glutamine synthetase (GLNS_1)
   ATP + L-Glutamate + Ammonia -> ADP + L-Glutamine + Phosphate  (cytosol)
   Genes: k141_108_12 or k141_50_60

21. Glutamyl tRNA synthetase (GLUTRS_2)
   ATP + L-Glutamate + TRNA (Glu) -> AMP + L-Glutamyl-tRNA(Glu) + Diphosphate  (cytosol)
   Genes: k141_58_8

22. Histidinol dehydrogenase (HISTDa_1)
   L-Histidinol + NAD+ -> 2 H+ + L-Histidinal + NADH  (cytosol)
   Genes: k141_80_40

23. Histidinal dehydrogenase (HISTDb_1)
   H2O + L-Histidinal + NAD+ -> H+ + L-Histidine + NADH  (cytosol)
   Genes: k141_80_40

24. Hydroxymethylbilane synthase (HMBS_1)
   H2O + 4 Porphobilinogen -> 4 H+ + Hydroxymethylbilane + 4 Ammonia  (cytosol)

25. 2C-methyl-D-erythritol 2,4 cyclodiphosphate dehydratase (FRDX) (MECDPDH3_syn)
   2-C-methyl-D-erythritol 2,4-cyclodiphosphate + 2 Reduced ferredoxin + H+ -> 2 Oxidized ferredoxin + 1-hydroxy-2-methyl-2-(E)-butenyl 4-diphosphate + H2O  (cytosol)
   Genes: k141_44_34

26. NADH peroxidase (NADHPO), EC 1.11.1.1
   Hydrogen peroxide + H+ + NADH -> 2 H2O + NAD+  (cytosol)
   Genes: k141_44_7 or (k141_120_76 and k141_120_77)

27. NADH oxidase (NOX), EC 1.6.3.1, 1.6.3.3
   H+ + NADH + O2 -> Hydrogen peroxide + NAD+  (cytosol)
   Genes: k141_44_7

28. Naphthoate synthase a (NPHSa)
   H+ + O-Succinylbenzoyl-CoA -> 1,4-Dihydroxy-2-naphthoyl-CoA + H2O  (cytosol)
   Genes: k141_113_23

29. Naphthoate synthase b (NPHSb)
   1,4-Dihydroxy-2-naphthoyl-CoA + H2O -> CoA + 1,4-Dihydroxy-2-naphthoate + H+  (cytosol)

30. Pyrodoxine-5-phosphate synthase a (PDX5PSa)
   NAD+ + O-Phospho-4-hydroxy-L-threonine -> 2-Amino-3-oxo-4-phosphonooxybutyrate + H+ + NADH  (cytosol)
   Genes: k141_119_1

31. Pyrodoxine-5-phosphate synthase b (PDX5PSb)
   2-Amino-3-oxo-4-phosphonooxybutyrate + H+ -> 3-Amino-2-oxopropyl phosphate + CO2  (cytosol)

32. Pyrodoxine-5-phosphate synthase c (PDX5PSc)
   3-Amino-2-oxopropyl phosphate + 1-deoxy-D-xylulose 5-phosphate <-> 2 H2O + H+ + Pyridoxine 5'-phosphate + Phosphate  (cytosol)
   Genes: k141_172_28

33. Prenyl transferase (PREN)
   Farnesyl diphosphate + 4 Isopentenyl diphosphate -> All-trans-Heptaprenyl diphosphate + 4 Diphosphate  (cytosol)
   Genes: k141_146_11

34. Tryptophan synthase (TRPS3_1)
   C'-(3-Indolyl)-glycerol 3-phosphate -> Glyceraldehyde 3-phosphate + Indole  (cytosol)
   Genes: k141_50_43 and k141_50_49

35. Tryptophan synthase (TRPS2_1)
   Indole + L-Serine <-> H2O + L-Tryptophan  (cytosol)
   Genes: k141_50_43 and k141_50_49

36. Aromatic amino acid aminotransferase phenylalanine (araphe3)
   Indolepyruvate + L-Phenylalanine <-> Phenylpyruvate + L-Tryptophan  (cytosol)
   Genes: k141_69_11

37. Aromatic amino acid aminotransferase phenylalanine (araphe1)
   4-Methyl-2-oxopentanoate + L-Phenylalanine <-> L-Leucine + Phenylpyruvate  (cytosol)
   Genes: k141_69_11

38. Aromatic amino acid aminotransferase tryptophan (aratry1)
   4-Methyl-2-oxopentanoate + L-Tryptophan <-> Indolepyruvate + L-Leucine  (cytosol)
   Genes: k141_69_11

39. Aromatic amino acid aminotransferase tryptophan (aratry2)
   (S)-3-Methyl-2-oxopentanoate + L-Tryptophan <-> L-Isoleucine + Indolepyruvate  (cytosol)
   Genes: k141_69_11

40. Aromatic amino acid aminotransferase phenylalanine (araphe2)
   (S)-3-Methyl-2-oxopentanoate + L-Phenylalanine <-> L-Isoleucine + Phenylpyruvate  (cytosol)
   Genes: k141_69_11

41. Aromatic amino acid aminotransferase tyrosine (aratyr2)
   (S)-3-Methyl-2-oxopentanoate + L-Tyrosine <-> 3-(4-Hydroxyphenyl)pyruvate + L-Isoleucine  (cytosol)
   Genes: k141_69_11

42. Aromatic amino acid aminotransferase tyrosine (aratyr1)
   4-Methyl-2-oxopentanoate + L-Tyrosine <-> 3-(4-Hydroxyphenyl)pyruvate + L-Leucine  (cytosol)
   Genes: k141_69_11

43. Aromatic amino acid aminotransferase tyrosine (aratyr3)
   Phenylpyruvate + L-Tyrosine <-> 3-(4-Hydroxyphenyl)pyruvate + L-Phenylalanine  (cytosol)
   Genes: k141_69_11

44. Aromatic amino acid aminotransferase tyrosine (aratyr4)
   Indolepyruvate + L-Tyrosine <-> 3-(4-Hydroxyphenyl)pyruvate + L-Tryptophan  (cytosol)
   Genes: k141_69_11

45. Glycine oxidoreductase (NADH) (GOR1)
   Glyoxylate + 2 H+ + NADH + Ammonia -> Glycine + H2O + NAD+  (cytosol)
   Genes: k141_145_168

46. Glycine oxidase (GOX)
   Glycine + H2O + O2 -> Glyoxylate + Hydrogen peroxide + H+ + Ammonia  (cytosol)
   Genes: k141_90_23

Genes: k141_46_179, k141_166_16, k141_6_35, k141_69_143, k141_80_20, k141_90_22, k141_145_168, k141_50_47, k141_50_48, k141_85_29, k141_136_97, k141_185_62, k141_176_13, k141_77_27, k141_50_32, k141_51_114, k141_51_75, k141_51_73, k141_108_12, k141_50_60, k141_58_8, k141_90_23, k141_80_40, k141_44_34, k141_44_7, k141_120_76, k141_120_77, k141_113_23, k141_119_1, k141_172_28, k141_146_11, k141_50_43, k141_50_49, k141_69_11